Galactose metabolism in Eubacterium yurii ATCC 43714
Subsystem of AGORA2 Eubacterium yurii ATCC 43714, a genome-scale metabolic model of Eubacterium yurii ATCC 43714, version 2.01. It holds 3 reactions and 4 genes.

- D-galactopyranose 1-phosphate + H+ + UTP ⇌ Diphosphate + UDP-D-galactose(2-) in the cytosol. Galactose-1-Phosphate Uridylyltransferase (EC 2.7.7.10, 2.7.7.64), encoded by B5X63_RS03755.
- UDPglucose ⇌ UDP-D-galactose(2-) in the cytosol. UDPglucose 4-Epimerase (EC 5.1.3.2), encoded by B5X63_RS10910 or B5X63_RS00435.
- D-Glucose 1-phosphate + H+ + UTP ⇌ Diphosphate + UDPglucose in the cytosol. UTP-Glucose-1-Phosphate Uridylyltransferase (EC 2.7.7.9), encoded by B5X63_RS00055.

Genes: B5X63_RS03755, B5X63_RS00055, B5X63_RS10910, B5X63_RS00435